Path2Models BMID000000141361: Ascorbate and aldarate metabolism
Organism: Escherichia fergusonii (strain ATCC 35469 / DSM 13698 / CDC 0568-73)
16 reactions and 38 genes.
The model assigns no subsystems; reactions are grouped by the KEGG pathway of their KEGG reaction, so a group may be only a fragment of its pathway. Arrows are two-way because the pipeline did not curate directions.

1. L-ribulose-5-phosphate 4-epimerase (MNXR4588_i), EC 5.1.3.4
   D-xylulose 5-phosphate(2-) <-> L-ribulose 5-phosphate(2-)  (intracellular)
   Genes: EFER_0070 or EFER_3581 or EFER_4251 or MetaCyc_GJJM_71_MONOMER or MetaCyc_GJJM_3590_MONOMER or MetaCyc_GJJM_4244_MONOMER

2. L-ribulose-5-phosphate 3-epimerase (MNXR5347_i), EC 5.-.-.-, 5.1.3.1, 5.1.3.22
   L-xylulose 5-phosphate(2-) <-> L-ribulose 5-phosphate(2-)  (intracellular)
   Genes: EFER_3580 or EFER_4250 or MetaCyc_GJJM_3589_MONOMER or MetaCyc_GJJM_4243_MONOMER

3. 3-Dehydro-L-gulonate:NADP+ 2-oxidoreductase (MNXR5409_i), EC 1.1.1.130
   H(+) + NADPH + 2,3-diketogulonate <-> NADP(+) + 3-dehydro-L-gulonate  (intracellular)
   Genes: EFER_3573

4. ATP:3-dehydro-L-gulonate 6-phosphotransferase (MNXR165_i), EC 2.7.1.53
   H(+) + 3-dehydro-L-gulonate 6-phosphate + ADP <-> ATP + 3-dehydro-L-gulonate  (intracellular)
   Genes: EFER_3578 or MetaCyc_GJJM_3587_MONOMER

5. 3-Dehydro-L-gulonate:NAD+ 2-oxidoreductase (MNXR1722_i), EC 1.1.1.130
   H(+) + NADH(2-) + 2,3-diketogulonate <-> 3-dehydro-L-gulonate + NAD(+)  (intracellular)
   Genes: EFER_3573 or MetaCyc_GJJM_3582_MONOMER

6. UDP-glucose:NAD+ 6-oxidoreductase (MNXR24865_i), EC 1.1.1.22
   H2O + UDP-D-glucose(2-) + 2 NAD(+) <-> 3 H(+) + 2 NADH(2-) + UDP-alpha-D-glucuronate(3-)  (intracellular)
   Genes: EFER_2111 or MetaCyc_GJJM_2105_MONOMER

7. R07671 (MNXR60472_i), EC 2.7.1.69
   ascorbate + Protein N(pi)-phospho-L-histidine <-> Protein histidine + L-ascorbate-6-phosphate  (intracellular)
   Genes: EFER_0150 or EFER_0866 or EFER_0867 or EFER_0868 or EFER_4246 or EFER_4247 or EFER_4248

8. R07677 (MNXR30752_i), EC 3.1.1.-
   H2O + L-ascorbate-6-phosphate <-> H(+) + 3-dehydro-L-gulonate 6-phosphate  (intracellular)
   Genes: EFER_4245 or MetaCyc_GJJM_4238_MONOMER

9. 3-dehydro-L-gulonate-6-phosphate carboxy-lyase (MNXR3177_i), EC 4.1.1.85
   H(+) + 3-dehydro-L-gulonate 6-phosphate <-> L-xylulose 5-phosphate(2-) + CO(2)  (intracellular)
   Genes: EFER_3579 or EFER_4249 or MetaCyc_GJJM_3588_MONOMER or MetaCyc_GJJM_4242_MONOMER

10. R03277 (MNXR6097_i), EC 4.1.2.20
   pyruvate + 2-hydroxy-3-oxopropanoate <-> 2-dehydro-3-deoxy-D-glucarate(2-)  (intracellular)
   Genes: EFER_4366 or MetaCyc_GJJM_3080_MONOMER or MetaCyc_GJJM_4357_MONOMER

11. D-glucarate hydro-lyase (MNXR17798_i), EC 4.2.1.40
   H2O + 2-dehydro-3-deoxy-D-glucarate(2-) <-> D-glucarate  (intracellular)
   Genes: EFER_0276

12. D-Glucarate hydro-lyase (MNXR2675_i), EC 4.2.1.40
   H2O + 5-dehydro-4-deoxy-D-glucarate(2-) <-> D-glucarate  (intracellular)
   Genes: EFER_0276 or MetaCyc_GJJM_274_MONOMER or MetaCyc_GJJM_275_MONOMER

13. 5-Dehydro-4-deoxy-D-glucarate tartronate-semialdehyde-lyase (MNXR2674_i), EC 4.1.2.20
   pyruvate + 2-hydroxy-3-oxopropanoate <-> 5-dehydro-4-deoxy-D-glucarate(2-)  (intracellular)
   Genes: EFER_4366 or MetaCyc_GJJM_3080_MONOMER or MetaCyc_GJJM_4357_MONOMER

14. galactarate hydro-lyase (5-dehydro-4-deoxy-D-glucarate-forming) (MNXR2498_i), EC 4.2.1.42
   H2O + 5-dehydro-4-deoxy-D-glucarate(2-) <-> D-galactarate  (intracellular)
   Genes: EFER_4365 or MetaCyc_GJJM_4356_MONOMER

15. R07674 (MNXR26627_i), EC 3.1.3.-
   H2O + L-galactose 1-phosphate(2-) <-> L-galactopyranose + phosphate  (intracellular)

16. L-Gulono-1,4-lactone lactonohydrolase (MNXR5652_i), EC 3.1.1.17, 3.1.1.25
   H2O + L-gulono-1,4-lactone <-> H(+) + L-gulonate  (intracellular)
   Genes: MetaCyc_GJJM_3669_MONOMER

Genes: EFER_3579, EFER_4249, MetaCyc_GJJM_3588_MONOMER, MetaCyc_GJJM_4242_MONOMER, EFER_3578, MetaCyc_GJJM_3587_MONOMER, EFER_0070, EFER_3581, EFER_4251, MetaCyc_GJJM_71_MONOMER, MetaCyc_GJJM_3590_MONOMER, MetaCyc_GJJM_4244_MONOMER, EFER_3580, EFER_4250, MetaCyc_GJJM_3589_MONOMER, MetaCyc_GJJM_4243_MONOMER, EFER_2111, MetaCyc_GJJM_2105_MONOMER, EFER_3573, MetaCyc_GJJM_3582_MONOMER, EFER_0150, EFER_0866, EFER_0867, EFER_0868, EFER_4246, EFER_4247, EFER_4248, EFER_4245, MetaCyc_GJJM_4238_MONOMER, EFER_4366, MetaCyc_GJJM_3080_MONOMER, MetaCyc_GJJM_4357_MONOMER, EFER_0276, MetaCyc_GJJM_274_MONOMER, MetaCyc_GJJM_275_MONOMER, EFER_4365, MetaCyc_GJJM_4356_MONOMER, MetaCyc_GJJM_3669_MONOMER